Peptidoglycan biosynthesis - Herbaspirillum sp. DW155
KEGG pathway hew00550
Organism: Herbaspirillum sp. DW155 (Prokaryotes > Bacteria > Betaproteobacteria > Herbaspirillum)
Genes are placed on KEGG's reference pathway by orthology. The organism may not use every step.
Class: Metabolism > Glycan biosynthesis and metabolism

Reactions:
UDP-N-acetyl-alpha-D-glucosamine => UDP-N-acetyl-3-(1-carboxyvinyl)-D-glucosamine. Phosphoenolpyruvate + UDP-N-acetyl-alpha-D-glucosamine <=> UDP-N-acetyl-3-(1-carboxyvinyl)-D-glucosamine + Orthophosphate (R00660, EC 2.5.1.7). Catalysed by UDP-N-acetylglucosamine 1-carboxyvinyltransferase: murA (HBDW_42330), HBDW_46510.
UDP-N-acetyl-3-(1-carboxyvinyl)-D-glucosamine => UDP-N-acetylmuramate. UDP-N-acetylmuramate + NAD+ <=> UDP-N-acetyl-3-(1-carboxyvinyl)-D-glucosamine + NADH + H+ (R03191, EC 1.3.1.98). Catalysed by UDP-N-acetylmuramate dehydrogenase: murB (HBDW_13260).
UDP-N-acetylmuramate => UDP-N-acetylmuramoyl-L-alanine. ATP + UDP-N-acetylmuramate + L-Alanine <=> ADP + Orthophosphate + UDP-N-acetylmuramoyl-L-alanine (R03193, EC 6.3.2.8). Catalysed by UDP-N-acetylmuramate--alanine ligase: murC (HBDW_03020).
UDP-N-acetylmuramoyl-L-alanine => UDP-N-acetylmuramoyl-L-alanyl-D-glutamate. ATP + UDP-N-acetylmuramoyl-L-alanine + D-Glutamate <=> ADP + Orthophosphate + UDP-N-acetylmuramoyl-L-alanyl-D-glutamate (R02783, EC 6.3.2.9). Catalysed by UDP-N-acetylmuramoylalanine--D-glutamate ligase: murD (HBDW_02990).
UDP-N-acetylmuramoyl-L-alanyl-gamma-D-glutamyl-L-lysine + D-Alanyl-D-alanine => UDPMurNAc(oyl-L-Ala-D-gamma-Glu-L-Lys-D-Ala-D-Ala). ATP + UDP-N-acetylmuramoyl-L-alanyl-gamma-D-glutamyl-L-lysine + D-Alanyl-D-alanine <=> ADP + Orthophosphate + UDPMurNAc(oyl-L-Ala-D-gamma-Glu-L-Lys-D-Ala-D-Ala) (R04573, EC 6.3.2.10). Catalysed by UDP-N-acetylmuramoyl-tripeptide--D-alanyl-D-alanine ligase: murF (HBDW_02970).
UDPMurNAc(oyl-L-Ala-D-gamma-Glu-L-Lys-D-Ala-D-Ala) + di-trans,poly-cis-Undecaprenyl phosphate => MurAc(oyl-L-Ala-D-gamma-Glu-L-Lys-D-Ala-D-Ala)-diphospho-undecaprenol. UDPMurNAc(oyl-L-Ala-D-gamma-Glu-L-Lys-D-Ala-D-Ala) + di-trans,poly-cis-Undecaprenyl phosphate <=> UMP + MurAc(oyl-L-Ala-D-gamma-Glu-L-Lys-D-Ala-D-Ala)-diphospho-undecaprenol (R05629, EC 2.7.8.13). Catalysed by phospho-N-acetylmuramoyl-pentapeptide-transferase: mraY (HBDW_02980).
MurAc(oyl-L-Ala-D-gamma-Glu-L-Lys-D-Ala-D-Ala)-diphospho-undecaprenol => Undecaprenyl-diphospho-N-acetylmuramoyl-(N-acetylglucosamine)-L-alanyl-gamma-D-glutamyl-L-lysyl-D-alanyl-D-alanine. MurAc(oyl-L-Ala-D-gamma-Glu-L-Lys-D-Ala-D-Ala)-diphospho-undecaprenol + UDP-N-acetyl-alpha-D-glucosamine <=> Undecaprenyl-diphospho-N-acetylmuramoyl-(N-acetylglucosamine)-L-alanyl-gamma-D-glutamyl-L-lysyl-D-alanyl-D-alanine + UDP (R05662, EC 2.4.1.227). Catalysed by UDP-N-acetylglucosamine--N-acetylmuramyl-(pentapeptide) pyrophosphoryl-undecaprenol N-acetylglucosamine transferase: murG (HBDW_03010).
UDP-N-acetylmuramoyl-L-alanyl-D-glutamate => UDP-N-acetylmuramoyl-L-alanyl-gamma-D-glutamyl-meso-2,6-diaminopimelate. ATP + UDP-N-acetylmuramoyl-L-alanyl-D-glutamate + meso-2,6-Diaminoheptanedioate <=> ADP + Orthophosphate + UDP-N-acetylmuramoyl-L-alanyl-gamma-D-glutamyl-meso-2,6-diaminopimelate (R02788, EC 6.3.2.13). Catalysed by UDP-N-acetylmuramoyl-L-alanyl-D-glutamate--2,6-diaminopimelate ligase: HBDW_02960.
UDP-N-acetylmuramoyl-L-alanyl-gamma-D-glutamyl-meso-2,6-diaminopimelate + D-Alanyl-D-alanine => UDP-N-acetylmuramoyl-L-alanyl-D-glutamyl-6-carboxy-L-lysyl-D-alanyl-D-alanine. ATP + UDP-N-acetylmuramoyl-L-alanyl-gamma-D-glutamyl-meso-2,6-diaminopimelate + D-Alanyl-D-alanine <=> ADP + Orthophosphate + UDP-N-acetylmuramoyl-L-alanyl-D-glutamyl-6-carboxy-L-lysyl-D-alanyl-D-alanine (R04617, EC 6.3.2.10). Catalysed by UDP-N-acetylmuramoyl-tripeptide--D-alanyl-D-alanine ligase: murF.
UDP-N-acetylmuramoyl-L-alanyl-D-glutamyl-6-carboxy-L-lysyl-D-alanyl-D-alanine + di-trans,poly-cis-Undecaprenyl phosphate => Undecaprenyl-diphospho-N-acetylmuramoyl-L-alanyl-D-glutamyl-meso-2,6-diaminopimeloyl-D-alanyl-D-alanine. UDP-N-acetylmuramoyl-L-alanyl-D-glutamyl-6-carboxy-L-lysyl-D-alanyl-D-alanine + di-trans,poly-cis-Undecaprenyl phosphate <=> UMP + Undecaprenyl-diphospho-N-acetylmuramoyl-L-alanyl-D-glutamyl-meso-2,6-diaminopimeloyl-D-alanyl-D-alanine (R05630, EC 2.7.8.13). Catalysed by phospho-N-acetylmuramoyl-pentapeptide-transferase: mraY.
Undecaprenyl-diphospho-N-acetylmuramoyl-L-alanyl-D-glutamyl-meso-2,6-diaminopimeloyl-D-alanyl-D-alanine => Undecaprenyl-diphospho-N-acetylmuramoyl-(N-acetylglucosamine)-L-alanyl-D-glutamyl-meso-2,6-diaminopimeloyl-D-alanyl-D-alanine. Undecaprenyl-diphospho-N-acetylmuramoyl-L-alanyl-D-glutamyl-meso-2,6-diaminopimeloyl-D-alanyl-D-alanine + UDP-N-acetyl-alpha-D-glucosamine <=> Undecaprenyl-diphospho-N-acetylmuramoyl-(N-acetylglucosamine)-L-alanyl-D-glutamyl-meso-2,6-diaminopimeloyl-D-alanyl-D-alanine + UDP (R05032, EC 2.4.1.227). Catalysed by UDP-N-acetylglucosamine--N-acetylmuramyl-(pentapeptide) pyrophosphoryl-undecaprenol N-acetylglucosamine transferase: murG.
UDP-N-acetyl-3-(1-carboxyvinyl)-D-glucosamine => UDP-N-acetylmuramate. UDP-N-acetylmuramate + NADP+ <=> UDP-N-acetyl-3-(1-carboxyvinyl)-D-glucosamine + NADPH + H+ (R03192, EC 1.3.1.98). Catalysed by UDP-N-acetylmuramate dehydrogenase: murB.
D-Alanine <=> D-Alanyl-D-alanine. ATP + 2 D-Alanine <=> ADP + Orthophosphate + D-Alanyl-D-alanine (R01150, EC 6.3.2.4). Catalysed by D-alanine-D-alanine ligase: HBDW_03030.
trans,trans-Farnesyl diphosphate => di-trans,poly-cis-Undecaprenyl diphosphate. trans,trans-Farnesyl diphosphate + 8 Isopentenyl diphosphate <=> di-trans,poly-cis-Undecaprenyl diphosphate + 8 Diphosphate (R06447, EC 2.5.1.31). Catalysed by undecaprenyl diphosphate synthase: uppS (HBDW_21160).
di-trans,poly-cis-Undecaprenyl diphosphate => di-trans,poly-cis-Undecaprenyl phosphate. di-trans,poly-cis-Undecaprenyl diphosphate + H2O <=> di-trans,poly-cis-Undecaprenyl phosphate + Orthophosphate (R05627, EC 3.6.1.27). Catalysed by undecaprenyl-diphosphatase: HBDW_04990, HBDW_05000.

Other genes on the map:
mtgA (HBDW_03780): (GenBank) monofunctional biosynthetic peptidoglycan transglycosylase [K03814; EC 2.4.99.28]
HBDW_12830: penicillin-binding protein 1A [K05366; EC 2.4.99.28, 3.4.16.4]
HBDW_43140: penicillin-binding protein 1A [K05366; EC 2.4.99.28, 3.4.16.4]
pbpC (HBDW_30560): (GenBank) penicillin-binding protein 1C [K05367; EC 2.4.99.28]
ftsW (HBDW_03000): (GenBank) putative lipid II flippase FtsW [K03588; EC 2.4.99.28]
rodA (HBDW_48020): (GenBank) rod shape-determining protein RodA [K05837; EC 2.4.99.28]
mrdA (HBDW_48010): (GenBank) penicillin-binding protein 2 [K05515; EC 3.4.16.4]
HBDW_02950: penicillin-binding protein 2 [K03587; EC 3.4.16.4]
HBDW_44480: D-alanyl-D-alanine carboxypeptidase [K07258; EC 3.4.16.4]
dacB (HBDW_35140): (GenBank) D-alanyl-D-alanine carboxypeptidase/D-alanyl-D-alanine-endopeptidase [K07259; EC 3.4.16.4, 3.4.21.-]
